Fatty acid activation (cytosolic) in Homo sapiens
Subsystem of HOP92 (SysBioChalmers/EnzymeConstrained_humanModels), a genome-scale metabolic model of Homo sapiens. It holds 59 reactions and 6 genes.

1. Long-Chain-Fatty-Acid Coenzyme A Ligase (HMR_0188), EC 6.2.1.3
   AMP + lauroyl-CoA + PPi ⇌ ATP + CoA + lauric acid  (cytosol)
   Genes: ACSL4 or ACSL3 or SLC27A2 or ACSL1 or ACSL5

2. Long-Chain-Fatty-Acid Coenzyme A Ligase (HMR_0192), EC 6.2.1.3
   AMP + PPi + tridecanoyl-CoA ⇌ ATP + CoA + tridecylic acid  (cytosol)
   Genes: ACSL4 or ACSL3 or SLC27A2 or ACSL1 or ACSL5

3. HMR_0196, EC 6.2.1.3
   AMP + myristoyl-CoA + PPi ⇌ ATP + CoA + myristic acid  (cytosol)
   Genes: ACSL4 or ACSL3 or SLC27A2 or ACSL1 or ACSL5

4. Long-Chain-Fatty-Acid Coenzyme A Ligase (HMR_0200), EC 6.2.1.3
   (9E)-tetradecenoic acid + ATP + CoA ⇌ (9E)-tetradecenoyl-CoA + AMP + PPi  (cytosol)
   Genes: ACSL4 or ACSL3 or SLC27A2 or ACSL1 or ACSL5

5. Long-Chain-Fatty-Acid Coenzyme A Ligase (HMR_0204), EC 6.2.1.3
   (7Z)-tetradecenoic acid + ATP + CoA ⇌ (7Z)-tetradecenoyl-CoA + AMP + PPi  (cytosol)
   Genes: ACSL4 or ACSL3 or SLC27A2 or ACSL1 or ACSL5

6. Long-Chain-Fatty-Acid Coenzyme A Ligase (HMR_0209), EC 6.2.1.3
   5-tetradecenoyl-CoA + AMP + PPi ⇌ ATP + CoA + physeteric acid  (cytosol)
   Genes: ACSL4 or ACSL3 or SLC27A2 or ACSL1 or ACSL5

7. HMR_0213, EC 6.2.1.3
   AMP + pentadecanoyl-CoA + PPi ⇌ ATP + CoA + pentadecylic acid  (cytosol)
   Genes: ACSL4 or ACSL3 or SLC27A2 or ACSL1 or ACSL5

8. HMR_0217, EC 6.2.1.3
   AMP + palmitoyl-CoA + PPi ⇌ ATP + CoA + palmitate  (cytosol)
   Genes: ACSL4 or ACSL3 or SLC27A2 or ACSL1 or ACSL5
   Evidence: PMID 8584017, 10548543, 17379924, 17681178

9. HMR_0226, EC 6.2.1.3
   AMP + palmitoleoyl-CoA + PPi ⇌ ATP + CoA + palmitolate  (cytosol)
   Genes: ACSL4 or ACSL3 or SLC27A2 or ACSL1 or ACSL5
   Evidence: PMID 8584017, 9784915, 10479480

10. Long-Chain-Fatty-Acid Coenzyme A Ligase (HMR_0233), EC 6.2.1.3
   7-hexadecenoyl-CoA + AMP + PPi ⇌ 7-palmitoleic acid + ATP + CoA  (cytosol)
   Genes: ACSL4 or ACSL3 or SLC27A2 or ACSL1 or ACSL5

11. HMR_0237, EC 6.2.1.3
   AMP + heptadecanoyl-CoA + PPi ⇌ ATP + CoA + margaric acid  (cytosol)
   Genes: ACSL4 or ACSL3 or SLC27A2 or ACSL1 or ACSL5

12. Long-Chain-Fatty-Acid Coenzyme A Ligase (HMR_0241), EC 6.2.1.3
   (10Z)-heptadecenoic acid + ATP + CoA ⇌ (10Z)-heptadecenoyl-CoA + AMP + PPi  (cytosol)
   Genes: ACSL4 or ACSL3 or SLC27A2 or ACSL1 or ACSL5

13. Long-Chain-Fatty-Acid Coenzyme A Ligase (HMR_0245), EC 6.2.1.3
   9-heptadecenoyl-CoA + AMP + PPi ⇌ 9-heptadecylenic acid + ATP + CoA  (cytosol)
   Genes: ACSL4 or ACSL3 or SLC27A2 or ACSL1 or ACSL5

14. HMR_0249, EC 6.2.1.3
   AMP + PPi + stearoyl-CoA ⇌ ATP + CoA + stearate  (cytosol)
   Genes: ACSL4 or ACOT2 or ACSL3 or SLC27A2 or ACSL1 or ACSL5
   Evidence: PMID 8584017

15. Long-Chain-Fatty-Acid Coenzyme A Ligase (HMR_0255), EC 6.2.1.3
   (13Z)-octadecenoic acid + ATP + CoA ⇌ (13Z)-octadecenoyl-CoA + AMP + PPi  (cytosol)
   Genes: ACSL4 or ACSL3 or SLC27A2 or ACSL1 or ACSL5

16. Long-Chain-Fatty-Acid Coenzyme A Ligase (HMR_0271), EC 6.2.1.3
   (13Z)-octadecenoyl-CoA + AMP + PPi ⇌ (7Z)-octadecenoic acid + ATP + CoA  (cytosol)
   Genes: ACSL4 or ACSL3 or SLC27A2 or ACSL1 or ACSL5

17. HMR_0259, EC 6.2.1.3
   AMP + cis-vaccenoyl-CoA + PPi ⇌ ATP + cis-vaccenic acid + CoA  (cytosol)
   Genes: ACSL4 or ACSL3 or SLC27A2 or ACSL1 or ACSL5

18. HMR_0263, EC 6.2.1.3
   ATP + CoA + oleate → AMP + oleoyl-CoA + PPi  (cytosol)
   Genes: ACSL4 or ACSL3 or SLC27A2 or ACSL1 or ACSL5
   Evidence: PMID 8584017

19. Long-Chain-Fatty-Acid Coenzyme A Ligase (HMR_0267), EC 6.2.1.3
   (9E)-octadecenoyl-CoA + AMP + PPi ⇌ ATP + CoA + elaidate  (cytosol)
   Genes: ACSL4 or ACSL3 or SLC27A2 or ACSL1 or ACSL5

20. HMR_0275, EC 6.2.1.3
   (6Z,9Z)-octadecadienoic acid + ATP + CoA ⇌ (6Z,9Z)-octadecadienoyl-CoA + AMP + PPi  (cytosol)
   Genes: ACSL4 or ACSL3 or SLC27A2 or ACSL1 or ACSL5

21. Long-Chain-Fatty-Acid Coenzyme A Ligase (HMR_0279), EC 6.2.1.3
   AMP + nonadecanoyl-CoA + PPi ⇌ ATP + CoA + nonadecylic acid  (cytosol)
   Genes: ACSL4 or ACSL3 or SLC27A2 or ACSL1 or ACSL5

22. HMR_0283, EC 6.2.1.3
   AMP + eicosanoyl-CoA + PPi ⇌ ATP + CoA + eicosanoate  (cytosol)
   Genes: ACSL4 or ACSL3 or SLC27A2 or ACSL1 or ACSL5

23. Long-Chain-Fatty-Acid Coenzyme A Ligase (HMR_0289), EC 6.2.1.3
   (13Z)-eicosenoic acid + ATP + CoA ⇌ (13Z)-eicosenoyl-CoA + AMP + PPi  (cytosol)
   Genes: ACSL4 or ACSL3 or SLC27A2 or ACSL1 or ACSL5

24. Long-Chain-Fatty-Acid Coenzyme A Ligase (HMR_0293), EC 6.2.1.3
   (11Z)-eicosenoyl-CoA + AMP + PPi ⇌ ATP + cis-gondoic acid + CoA  (cytosol)
   Genes: ACSL4 or ACSL3 or SLC27A2 or ACSL1 or ACSL5

25. Long-Chain-Fatty-Acid Coenzyme A Ligase (HMR_0297), EC 6.2.1.3
   9-eicosenoic acid + ATP + CoA ⇌ 9-eicosenoyl-CoA + AMP + PPi  (cytosol)
   Genes: ACSL4 or ACSL3 or SLC27A2 or ACSL1 or ACSL5

26. Long-Chain-Fatty-Acid Coenzyme A Ligase (HMR_0301), EC 6.2.1.3
   (8Z,11Z)-eicosadienoyl-CoA + AMP + PPi ⇌ 8,11-eicosadienoic acid + ATP + CoA  (cytosol)
   Genes: ACSL4 or ACSL3 or SLC27A2 or ACSL1 or ACSL5

27. Long-Chain-Fatty-Acid Coenzyme A Ligase (HMR_0305), EC 6.2.1.3
   (5Z,8Z,11Z)-eicosatrienoyl-CoA + AMP + H+ + PPi ⇌ ATP + CoA + mead acid  (cytosol)
   Genes: ACSL4 or ACSL3 or SLC27A2 or ACSL1 or ACSL5

28. Long-Chain-Fatty-Acid Coenzyme A Ligase (HMR_0309), EC 6.2.1.3
   AMP + heneicosanoyl-CoA + PPi ⇌ ATP + CoA + henicosanoic acid  (cytosol)
   Genes: ACSL4 or ACSL3 or SLC27A2 or ACSL1 or ACSL5

29. HMR_0313, EC 6.2.1.3
   AMP + docosanoyl-CoA + PPi ⇌ ATP + behenic acid + CoA  (cytosol)
   Genes: ACSL4 or ACSL3 or SLC27A2 or ACSL1 or ACSL5

30. Long-Chain-Fatty-Acid Coenzyme A Ligase (HMR_0319), EC 6.2.1.3
   (13Z)-docosenoyl-CoA + AMP + PPi ⇌ ATP + cis-erucic acid + CoA  (cytosol)
   Genes: ACSL4 or ACSL3 or SLC27A2 or ACSL1 or ACSL5

31. Long-Chain-Fatty-Acid Coenzyme A Ligase (HMR_0323), EC 6.2.1.3
   (11Z)-docosenoyl-CoA + AMP + PPi ⇌ ATP + cis-cetoleic acid + CoA  (cytosol)
   Genes: ACSL4 or ACSL3 or SLC27A2 or ACSL1 or ACSL5

32. Long-Chain-Fatty-Acid Coenzyme A Ligase (HMR_0327), EC 6.2.1.3
   AMP + PPi + tricosanoyl-CoA ⇌ ATP + CoA + tricosanoic acid  (cytosol)
   Genes: ACSL4 or ACSL3 or SLC27A2 or ACSL1 or ACSL5

33. HMR_0331, EC 6.2.1.3
   AMP + PPi + tetracosanoyl-CoA ⇌ ATP + CoA + lignocerate  (cytosol)
   Genes: ACSL4 or ACSL3 or SLC27A2 or ACSL1 or ACSL5

34. HMR_0337, EC 6.2.1.3
   (15Z)-tetracosenoyl-CoA + AMP + PPi ⇌ ATP + CoA + nervonic acid  (cytosol)
   Genes: ACSL4 or ACSL3 or SLC27A2 or ACSL1 or ACSL5

35. HMR_0341, EC 6.2.1.3
   AMP + hexacosanoyl-CoA + PPi ⇌ ATP + cerotic acid + CoA  (cytosol)
   Genes: ACSL4 or ACSL3 or SLC27A2 or ACSL1 or ACSL5

36. Long-Chain-Fatty-Acid Coenzyme A Ligase (HMR_0345), EC 6.2.1.3
   AMP + hexacosenoyl-CoA + PPi ⇌ ATP + CoA + ximenic acid  (cytosol)
   Genes: ACSL4 or ACSL3 or SLC27A2 or ACSL1 or ACSL5

37. HMR_0349, EC 6.2.1.3
   AMP + linolenoyl-CoA + PPi ⇌ ATP + CoA + linolenate  (cytosol)
   Genes: ACSL4 or ACSL3 or SLC27A2 or ACSL1 or ACSL5

38. HMR_0353, EC 6.2.1.3
   (6Z,9Z,12Z,15Z)-octadecatetraenoyl-CoA + AMP + PPi ⇌ ATP + CoA + stearidonic acid  (cytosol)
   Genes: ACSL4 or ACSL3 or SLC27A2 or ACSL1 or ACSL5

39. HMR_0357, EC 6.2.1.3
   (8Z,11Z,14Z,17Z)-eicosatetraenoyl-CoA + AMP + PPi ⇌ ATP + CoA + omega-3-arachidonic acid  (cytosol)
   Genes: ACSL4 or ACSL3 or SLC27A2 or ACSL1 or ACSL5

40. HMR_0361, EC 6.2.1.3
   (5Z,8Z,11Z,14Z,17Z)-eicosapentaenoyl-CoA + AMP + PPi ⇌ ATP + CoA + EPA  (cytosol)
   Genes: ACSL4 or ACSL3 or SLC27A2 or ACSL1 or ACSL5
   Evidence: PMID 10479480, 9784915

41. HMR_0365, EC 6.2.1.3
   (7Z,10Z,13Z,16Z,19Z)-docosapentaenoyl-CoA + AMP + PPi ⇌ ATP + CoA + DPA  (cytosol)
   Genes: ACSL4 or ACSL3 or SLC27A2 or ACSL1 or ACSL5

42. HMR_0369, EC 6.2.1.3
   (9Z,12Z,15Z,18Z,21Z)-TPA + ATP + CoA ⇌ (9Z,12Z,15Z,18Z,21Z)-tetracosapentaenoyl-CoA + AMP + PPi  (cytosol)
   Genes: ACSL4 or ACSL3 or SLC27A2 or ACSL1 or ACSL5

43. HMR_0373, EC 6.2.1.3
   (6Z,9Z,12Z,15Z,18Z,21Z)-THA + ATP + CoA ⇌ (6Z,9Z,12Z,15Z,18Z,21Z)-tetracosahexaenoyl-CoA + AMP + PPi  (cytosol)
   Genes: ACSL4 or ACSL3 or SLC27A2 or ACSL1 or ACSL5
   Evidence: PMID 9784915

44. HMR_0377, EC 6.2.1.3
   (4Z,7Z,10Z,13Z,16Z,19Z)-docosahexaenoyl-CoA + AMP + PPi ⇌ ATP + CoA + DHA  (cytosol)
   Genes: ACSL4 or ACSL3 or SLC27A2 or ACSL1 or ACSL5

45. Long-Chain-Fatty-Acid Coenzyme A Ligase (HMR_0381), EC 6.2.1.3
   (11Z,14Z,17Z)-eicosatrienoic acid + ATP + CoA ⇌ (11Z,14Z,17Z)-eicosatrienoyl-CoA + AMP + PPi  (cytosol)
   Genes: ACSL4 or ACSL3 or SLC27A2 or ACSL1 or ACSL5

46. Long-Chain-Fatty-Acid Coenzyme A Ligase (HMR_0385), EC 6.2.1.3
   13,16,19-docosatrienoic acid + ATP + CoA ⇌ 13,16,19-docosatrienoyl-CoA + AMP + PPi  (cytosol)
   Genes: ACSL4 or ACSL3 or SLC27A2 or ACSL1 or ACSL5

47. Long-Chain-Fatty-Acid Coenzyme A Ligase (HMR_0389), EC 6.2.1.3
   10,13,16,19-docosatetraenoic acid + ATP + CoA ⇌ 10,13,16,19-docosatetraenoyl-CoA + AMP + PPi  (cytosol)
   Genes: ACSL4 or ACSL3 or SLC27A2 or ACSL1 or ACSL5

48. Long-Chain-Fatty-Acid Coenzyme A Ligase (HMR_0393), EC 6.2.1.3
   12,15,18,21-tetracosatetraenoic acid + ATP + CoA ⇌ 12,15,18,21-tetracosatetraenoyl-CoA + AMP + PPi  (cytosol)
   Genes: ACSL4 or ACSL3 or SLC27A2 or ACSL1 or ACSL5

49. HMR_0397, EC 6.2.1.3
   AMP + linoleoyl-CoA + PPi ⇌ ATP + CoA + linoleate  (cytosol)
   Genes: ACSL4 or ACSL3 or SLC27A2 or ACSL1 or ACSL5
   Evidence: PMID 8584017

50. HMR_0401, EC 6.2.1.3
   AMP + gamma-linolenoyl-CoA + PPi ⇌ ATP + CoA + gamma-linolenate  (cytosol)
   Genes: ACSL4 or ACSL3 or SLC27A2 or ACSL1 or ACSL5
   Evidence: PMID 8584017

51. HMR_0405, EC 6.2.1.3
   AMP + dihomo-gamma-linolenoyl-CoA + PPi ⇌ ATP + CoA + dihomo-gamma-linolenate  (cytosol)
   Genes: ACSL4 or ACSL3 or SLC27A2 or ACSL1 or ACSL5

52. HMR_0409, EC 6.2.1.3
   AMP + arachidonyl-CoA + PPi ⇌ arachidonate + ATP + CoA  (cytosol)
   Genes: ACSL4 or ACSL3 or SLC27A2 or ACSL1 or ACSL5
   Evidence: PMID 8584017, 12525535, 11889465

53. HMR_0413, EC 6.2.1.3
   (7Z,10Z,13Z,16Z)-docosatetraenoyl-CoA + AMP + PPi ⇌ adrenic acid + ATP + CoA  (cytosol)
   Genes: ACSL4 or ACSL3 or SLC27A2 or ACSL1 or ACSL5

54. HMR_0417, EC 6.2.1.3
   (9Z,12Z,15Z,18Z)-TTA + ATP + CoA ⇌ (9Z,12Z,15Z,18Z)-tetracosatetraenoyl-CoA + AMP + PPi  (cytosol)
   Genes: ACSL4 or ACSL3 or SLC27A2 or ACSL1 or ACSL5

55. HMR_0421, EC 6.2.1.3
   (6Z,9Z,12Z,15Z,18Z)-TPA + ATP + CoA ⇌ (6Z,9Z,12Z,15Z,18Z)-tetracosapentaenoyl-CoA + AMP + PPi  (cytosol)
   Genes: ACSL4 or ACSL3 or SLC27A2 or ACSL1 or ACSL5
   Evidence: PMID 10479480, 9784915

56. HMR_0425, EC 6.2.1.3
   (4Z,7Z,10Z,13Z,16Z)-DPA + ATP + CoA ⇌ (4Z,7Z,10Z,13Z,16Z)-docosapentaenoyl-CoA + AMP + PPi  (cytosol)
   Genes: ACSL4 or ACSL3 or SLC27A2 or ACSL1 or ACSL5

57. Long-Chain-Fatty-Acid Coenzyme A Ligase (HMR_0429), EC 6.2.1.3
   (11Z,14Z)-eicosadienoic acid + ATP + CoA ⇌ (11Z,14Z)-eicosadienoyl-CoA + AMP + PPi  (cytosol)
   Genes: ACSL4 or ACSL3 or SLC27A2 or ACSL1 or ACSL5

58. Long-Chain-Fatty-Acid Coenzyme A Ligase (HMR_0433), EC 6.2.1.3
   (13Z,16Z)-docosadienoic acid + ATP + CoA ⇌ (13Z,16Z)-docosadienoyl-CoA + AMP + PPi  (cytosol)
   Genes: ACSL4 or ACSL3 or SLC27A2 or ACSL1 or ACSL5

59. Long-Chain-Fatty-Acid Coenzyme A Ligase (HMR_0437), EC 6.2.1.3
   10,13,16-docosatrienoyl-CoA + AMP + PPi ⇌ 10,13,16-docosatriynoic acid + ATP + CoA  (cytosol)
   Genes: ACSL4 or ACSL3 or SLC27A2 or ACSL1 or ACSL5